ecModel_batch (SysBioChalmers/EnzymeConstrained_humanModels): Transport reactions (part 3 of 15)
Organism: Homo sapiens
3437 reactions and 344 genes.

396. Lithocholic acid 3-sulfate transport via bicarbonate countertransport (LCA3St)
   HCO3- [cytosol] + Lithocholic acid 3-sulfate [extracellular] -> HCO3- [extracellular] + Lithocholic acid 3-sulfate [cytosol]
   Genes: SLCO1B3

397. Lithocholic acid 3-sulfate ABC bile acid transporter (LCA3Sabc)
   ATP [cytosol] + H2O [cytosol] + Lithocholic acid 3-sulfate [cytosol] -> ADP [cytosol] + H+ [cytosol] + Pi [cytosol] + Lithocholic acid 3-sulfate [extracellular]
   Genes: ABCC3 or ABCG2 or ABCC4

398. Taurocholic acid 3-sulfate transport via bicarbonate countertransport (reversible) (TCA3St_REV)
   HCO3- [extracellular] + Taurocholic acid 3-sulfate [cytosol] -> HCO3- [cytosol] + Taurocholic acid 3-sulfate [extracellular]
   Genes: SLCO1B3

399. HMR_5432
   HCO3- [cytosol] + Na+ [cytosol] -> HCO3- [extracellular] + Na+ [extracellular]
   Genes: SLC4A7

400. Taurochenodeoxycholic acid 3-sulfate transport via bicarbonate countertransport (reversible) (TCDCA3St_REV)
   HCO3- [extracellular] + Taurochenodeoxycholic acid 3-sulfate [cytosol] -> HCO3- [cytosol] + Taurochenodeoxycholic acid 3-sulfate [extracellular]
   Genes: SLCO1B3

401. HMR_5448
   HCO3- [cytosol] + 2 Na+ [cytosol] -> HCO3- [extracellular] + 2 Na+ [extracellular]
   Genes: SLC4A4

402. Taurodeoxycholic acid 3-sulfate transport via bicarbonate countertransport (reversible) (TDCA3St_REV)
   HCO3- [extracellular] + Taurodeoxycholic acid 3-sulfate [cytosol] -> HCO3- [cytosol] + Taurodeoxycholic acid 3-sulfate [extracellular]
   Genes: SLCO1B3

403. HMR_6089
   glutathionyl-leukotriene C4 [cytosol] + HCO3- [cytosol] + sulfotaurolithocholate [extracellular] -> glutathionyl-leukotriene C4 [extracellular] + HCO3- [extracellular] + sulfotaurolithocholate [cytosol]
   Genes: SLCO1A2 and SLCO1B3

404. taurohyocholic acid transport via bicarbonate countertransport (reversible) (THYOCHOLt_REV)
   HCO3- [extracellular] + Taurohyocholic acid; N-(3alpha,6alpha,7alpha-Trihydroxy-5beta-cholan-24-oyl)taurine [cytosol] -> HCO3- [cytosol] + Taurohyocholic acid; N-(3alpha,6alpha,7alpha-Trihydroxy-5beta-cholan-24-oyl)taurine [extracellular]
   Genes: SLCO1B3 or SLC51A

405. HMR_6096
   HCO3- [cytosol] + thyroxine [extracellular] -> HCO3- [extracellular] + thyroxine [cytosol]
   Genes: SLCO4A1

406. Tauroursodeoxycholic acid 3-sulfate transport via bicarbonate countertransport (reversible) (TUDCA3St_REV)
   HCO3- [extracellular] + Tauroursodeoxycholic acid 3-sulfate [cytosol] -> HCO3- [cytosol] + Tauroursodeoxycholic acid 3-sulfate [extracellular]
   Genes: SLCO1B3

407. HMR_6098
   HCO3- [cytosol] + triiodothyronine [extracellular] -> HCO3- [extracellular] + triiodothyronine [cytosol]
   Genes: SLCO4A1 or SLCO1B3

408. Ursocholic acid transport via bicarbonate countertransport (reversible) (UCHOLt_REV)
   HCO3- [extracellular] + Ursocholic acid; 3alpha,7beta,12alpha-Trihydroxy-5beta-cholan-24-oic acid; 3alpha,7beta,12alpha-Trihydroxy-5beta-cholanic acid; 7beta-Hydroxyisocholic acid; 7-Epicholic acid [cytosol] -> HCO3- [cytosol] + Ursocholic acid; 3alpha,7beta,12alpha-Trihydroxy-5beta-cholan-24-oic acid; 3alpha,7beta,12alpha-Trihydroxy-5beta-cholanic acid; 7beta-Hydroxyisocholic acid; 7-Epicholic acid [extracellular]
   Genes: SLCO1B3 or SLC51A

409. HMR_6101
   HCO3- [cytosol] + prostaglandin E2 [extracellular] -> HCO3- [extracellular] + prostaglandin E2 [cytosol]
   Genes: SLCO4A1 or SLCO2A1 or SLCO3A1

410. Ursodeoxycholic acid 3-sulfate transport via bicarbonate countertransport (reversible) (UDCA3St_REV)
   HCO3- [extracellular] + Ursodeoxycholic acid 3-sulfate [cytosol] -> HCO3- [cytosol] + Ursodeoxycholic acid 3-sulfate [extracellular]
   Genes: SLCO1B3

411. HMR_6129
   estrone 3-sulfate [extracellular] + HCO3- [cytosol] -> estrone 3-sulfate [cytosol] + HCO3- [extracellular]
   Genes: SLCO4A1 or SLCO1B3 or SLCO3A1

412. Ursodeoxycholic acid transport via bicarbonate countertransport (reversible) (UDCHOLt_REV)
   HCO3- [extracellular] + ursodeoxycholate [cytosol] -> HCO3- [cytosol] + ursodeoxycholate [extracellular]
   Genes: SLCO1B3 or SLC51A

413. HMR_6525
   chloride [extracellular] + HCO3- [cytosol] -> chloride [cytosol] + HCO3- [extracellular]
   Genes: CELSR3 or SLC4A3 or SLC4A2

414. HMR_5990
   chloride [cytosol] + K+ [cytosol] -> chloride [extracellular] + K+ [extracellular]
   Genes: SLC12A7 or SLC12A4 or SLC12A6

415. HMR_4956
   2 chloride [extracellular] + K+ [extracellular] + Na+ [extracellular] -> 2 chloride [cytosol] + K+ [cytosol] + Na+ [cytosol]
   Genes: SLC12A2

416. HMR_5454
   chloride [extracellular] + 2 Na+ [extracellular] + taurine [extracellular] -> chloride [cytosol] + 2 Na+ [cytosol] + taurine [cytosol]
   Genes: SLC6A6

417. HMR_4986
   taurine [cytosol] -> taurine [peroxisome]
   Genes: SLC6A6

418. (reversible) (HMR_4986_REV)
   taurine [peroxisome] -> taurine [cytosol]
   Genes: SLC6A6

419. HMR_5452
   Na+ [cytosol] + taurine [cytosol] -> Na+ [peroxisome] + taurine [peroxisome]
   Genes: SLC6A6

420. (reversible) (HMR_5452_REV)
   Na+ [peroxisome] + taurine [peroxisome] -> Na+ [cytosol] + taurine [cytosol]
   Genes: SLC6A6

421. HMR_5455
   chloride [extracellular] + glycine [extracellular] + 2 Na+ [extracellular] -> chloride [cytosol] + glycine [cytosol] + 2 Na+ [cytosol]
   Genes: SLC6A9 or SLC6A14

422. HMR_5460
   glycine [cytosol] + serine [extracellular] -> glycine [extracellular] + serine [cytosol]
   Genes: SLC7A5 or SLC3A2

423. HMR_5076
   glycine [extracellular] -> glycine [cytosol]
   Genes: SLC7A2 or SLC7A5 or SLC36A1 or SLC7A1 or SLC43A1 or SLC7A7 or SLC43A2

424. HMR_5461
   glycine [cytosol] + methionine [extracellular] -> glycine [extracellular] + methionine [cytosol]
   Genes: SLC7A5

425. HMR_5320
   glycine [extracellular] + Na+ [extracellular] -> glycine [cytosol] + Na+ [cytosol]
   Genes: SLC38A1 or SLC38A2 or SLC38A4 or SLC6A14

426. HMR_5462
   glycine [cytosol] + tryptophan [extracellular] -> glycine [extracellular] + tryptophan [cytosol]
   Genes: SLC7A5

427. HMR_5458
   alanine [cytosol] + glycine [extracellular] -> alanine [extracellular] + glycine [cytosol]
   Genes: SLC7A5 or SLC3A2

428. HMR_5077
   alanine [extracellular] -> alanine [cytosol]
   Genes: SLC7A2 or SLC7A5 or SLC36A1 or SLC7A1 or SLC43A1 or SLC7A7 or SLC43A2

429. HMR_5473
   alanine [cytosol] + glutamine [extracellular] -> alanine [extracellular] + glutamine [cytosol]
   Genes: SLC7A5 or SLC3A2

430. HMR_5305
   alanine [extracellular] + Na+ [extracellular] -> alanine [cytosol] + Na+ [cytosol]
   Genes: SLC7A2 or SLC1A5 or SLC38A1 or SLC1A4 or SLC38A2 or SLC38A4 or SLC7A1 or SLC6A14

431. HMR_5474
   alanine [cytosol] + serine [extracellular] -> alanine [extracellular] + serine [cytosol]
   Genes: SLC7A5

432. HMR_5307
   alanine [extracellular] + H+ [cytosol] + 2 Na+ [extracellular] -> alanine [cytosol] + H+ [extracellular] + 2 Na+ [cytosol]
   Genes: SLC38A5

433. HMR_5475
   alanine [cytosol] + methionine [extracellular] -> alanine [extracellular] + methionine [cytosol]
   Genes: SLC7A5

434. HMR_5602
   alanine [extracellular] + glycine [cytosol] + Na+ [extracellular] -> alanine [cytosol] + glycine [extracellular] + Na+ [cytosol]
   Genes: SLC7A6 or SLC7A5

435. HMR_5476
   alanine [cytosol] + tryptophan [extracellular] -> alanine [extracellular] + tryptophan [cytosol]
   Genes: SLC7A5

436. HMR_5603
   alanine [extracellular] + glutamine [cytosol] + Na+ [extracellular] -> alanine [cytosol] + glutamine [extracellular] + Na+ [cytosol]
   Genes: SLC7A6 or SLC1A5

437. HMR_5477
   alanine [cytosol] + phenylalanine [extracellular] -> alanine [extracellular] + phenylalanine [cytosol]
   Genes: SLC7A5

438. HMR_5604
   alanine [extracellular] + Na+ [extracellular] + serine [cytosol] -> alanine [cytosol] + Na+ [cytosol] + serine [extracellular]
   Genes: SLC7A6 or SLC1A5 or SLC1A4

439. HMR_5478
   alanine [cytosol] + tyrosine [extracellular] -> alanine [extracellular] + tyrosine [cytosol]
   Genes: SLC7A5

440. HMR_5605
   alanine [extracellular] + methionine [cytosol] + Na+ [extracellular] -> alanine [cytosol] + methionine [extracellular] + Na+ [cytosol]
   Genes: SLC7A6 or SLC7A5

441. HMR_5479
   alanine [cytosol] + cysteine [extracellular] -> alanine [extracellular] + cysteine [cytosol]
   Genes: SLC7A5

442. HMR_5606
   alanine [extracellular] + Na+ [extracellular] + tryptophan [cytosol] -> alanine [cytosol] + Na+ [cytosol] + tryptophan [extracellular]
   Genes: SLC7A6 or SLC7A5

443. HMR_5480
   alanine [cytosol] + leucine [extracellular] -> alanine [extracellular] + leucine [cytosol]
   Genes: SLC7A5

444. HMR_5607
   alanine [extracellular] + Na+ [extracellular] + phenylalanine [cytosol] -> alanine [cytosol] + Na+ [cytosol] + phenylalanine [extracellular]
   Genes: SLC7A6 or SLC7A5

445. HMR_5481
   alanine [cytosol] + proline [extracellular] -> alanine [extracellular] + proline [cytosol]
   Genes: SLC7A5

446. HMR_5608
   alanine [extracellular] + Na+ [extracellular] + tyrosine [cytosol] -> alanine [cytosol] + Na+ [cytosol] + tyrosine [extracellular]
   Genes: SLC7A6 or SLC7A5

447. HMR_5482
   alanine [cytosol] + asparagine [extracellular] -> alanine [extracellular] + asparagine [cytosol]
   Genes: SLC7A5

448. HMR_5609
   alanine [extracellular] + cysteine [cytosol] + Na+ [extracellular] -> alanine [cytosol] + cysteine [extracellular] + Na+ [cytosol]
   Genes: SLC7A6 or SLC1A5 or SLC1A4

449. HMR_5483
   alanine [cytosol] + valine [extracellular] -> alanine [extracellular] + valine [cytosol]
   Genes: SLC7A5

450. HMR_5610
   alanine [extracellular] + leucine [cytosol] + Na+ [extracellular] -> alanine [cytosol] + leucine [extracellular] + Na+ [cytosol]
   Genes: SLC7A6 or SLC7A5

451. HMR_5484
   alanine [cytosol] + threonine [extracellular] -> alanine [extracellular] + threonine [cytosol]
   Genes: SLC7A5

452. HMR_5611
   alanine [extracellular] + Na+ [extracellular] + proline [cytosol] -> alanine [cytosol] + Na+ [cytosol] + proline [extracellular]
   Genes: SLC7A6 or SLC7A5

453. HMR_5485
   alanine [cytosol] + homoserine [extracellular] -> alanine [extracellular] + homoserine [cytosol]
   Genes: SLC7A5

454. HMR_5612
   alanine [extracellular] + asparagine [cytosol] + Na+ [extracellular] -> alanine [cytosol] + asparagine [extracellular] + Na+ [cytosol]
   Genes: SLC7A6 or SLC1A5

455. HMR_5486
   alanine [cytosol] + isoleucine [extracellular] -> alanine [extracellular] + isoleucine [cytosol]
   Genes: SLC7A5

456. HMR_5613
   alanine [extracellular] + Na+ [extracellular] + valine [cytosol] -> alanine [cytosol] + Na+ [cytosol] + valine [extracellular]
   Genes: SLC7A6 or SLC7A5

457. HMR_5587
   alanine [cytosol] + glycine [extracellular] + Na+ [extracellular] -> alanine [extracellular] + glycine [cytosol] + Na+ [cytosol]
   Genes: SLC7A6 or SLC7A5

458. HMR_5614
   alanine [extracellular] + Na+ [extracellular] + threonine [cytosol] -> alanine [cytosol] + Na+ [cytosol] + threonine [extracellular]
   Genes: SLC7A6 or SLC1A5 or SLC1A4

459. HMR_5618
   alanine [cytosol] + glutamine [extracellular] + Na+ [extracellular] -> alanine [extracellular] + glutamine [cytosol] + Na+ [cytosol]
   Genes: SLC7A6 or SLC1A5

460. HMR_5615
   alanine [extracellular] + homoserine [cytosol] + Na+ [extracellular] -> alanine [cytosol] + homoserine [extracellular] + Na+ [cytosol]
   Genes: SLC7A6 or SLC7A5

461. HMR_5633
   alanine [cytosol] + Na+ [extracellular] + serine [extracellular] -> alanine [extracellular] + Na+ [cytosol] + serine [cytosol]
   Genes: SLC7A6 or SLC1A5 or SLC1A4

462. HMR_5616
   alanine [extracellular] + isoleucine [cytosol] + Na+ [extracellular] -> alanine [cytosol] + isoleucine [extracellular] + Na+ [cytosol]
   Genes: SLC7A6 or SLC7A5

463. HMR_5648
   alanine [cytosol] + methionine [extracellular] + Na+ [extracellular] -> alanine [extracellular] + methionine [cytosol] + Na+ [cytosol]
   Genes: SLC7A6 or SLC7A5

464. HMR_5832
   alanine [extracellular] + lysine [cytosol] + Na+ [extracellular] -> alanine [cytosol] + lysine [extracellular] + Na+ [cytosol]
   Genes: SLC7A6

465. HMR_5663
   alanine [cytosol] + Na+ [extracellular] + tryptophan [extracellular] -> alanine [extracellular] + Na+ [cytosol] + tryptophan [cytosol]
   Genes: SLC7A6 or SLC7A5

466. HMR_5833
   alanine [extracellular] + arginine [cytosol] + Na+ [extracellular] -> alanine [cytosol] + arginine [extracellular] + Na+ [cytosol]
   Genes: SLC7A6

467. HMR_5678
   alanine [cytosol] + Na+ [extracellular] + phenylalanine [extracellular] -> alanine [extracellular] + Na+ [cytosol] + phenylalanine [cytosol]
   Genes: SLC7A6

468. HMR_5834
   alanine [extracellular] + Na+ [extracellular] + ornithine [cytosol] -> alanine [cytosol] + Na+ [cytosol] + ornithine [extracellular]
   Genes: SLC7A6

469. HMR_5693
   alanine [cytosol] + Na+ [extracellular] + tyrosine [extracellular] -> alanine [extracellular] + Na+ [cytosol] + tyrosine [cytosol]
   Genes: SLC7A6

470. HMR_5835
   alanine [extracellular] + histidine [cytosol] + Na+ [extracellular] -> alanine [cytosol] + histidine [extracellular] + Na+ [cytosol]
   Genes: SLC7A6

471. HMR_5708
   alanine [cytosol] + cysteine [extracellular] + Na+ [extracellular] -> alanine [extracellular] + cysteine [cytosol] + Na+ [cytosol]
   Genes: SLC7A6 or SLC1A5 or SLC1A4

472. HMR_5836
   alanine [extracellular] + citrulline [cytosol] + Na+ [extracellular] -> alanine [cytosol] + citrulline [extracellular] + Na+ [cytosol]
   Genes: SLC7A6

473. HMR_5723
   alanine [cytosol] + leucine [extracellular] + Na+ [extracellular] -> alanine [extracellular] + leucine [cytosol] + Na+ [cytosol]
   Genes: SLC7A6

474. HMR_6372
   alanine [extracellular] + H+ [extracellular] -> alanine [cytosol] + H+ [cytosol]
   Genes: SLC36A1 or SLC36A4

475. HMR_5738
   alanine [cytosol] + Na+ [extracellular] + proline [extracellular] -> alanine [extracellular] + Na+ [cytosol] + proline [cytosol]
   Genes: SLC7A6

476. HMR_9591
   alanine [extracellular] + chloride [extracellular] + 2 Na+ [extracellular] -> alanine [cytosol] + chloride [cytosol] + 2 Na+ [cytosol]
   Genes: SLC6A9 or SLC6A14

477. HMR_5753
   alanine [cytosol] + asparagine [extracellular] + Na+ [extracellular] -> alanine [extracellular] + asparagine [cytosol] + Na+ [cytosol]
   Genes: SLC7A6 or SLC1A5

478. HMR 9605 (HMR_9605)
   alanine [extracellular] + H+ [cytosol] + Na+ [extracellular] -> alanine [cytosol] + H+ [extracellular] + Na+ [cytosol]
   Genes: SLC38A5

479. HMR_5768
   alanine [cytosol] + Na+ [extracellular] + valine [extracellular] -> alanine [extracellular] + Na+ [cytosol] + valine [cytosol]
   Genes: SLC7A6

480. Transport of Alanine by Y+Lat1 Or Y+Lat2 with Symporter of H (ALAyLATthc)
   alanine [extracellular] + arginine [cytosol] + H+ [extracellular] -> alanine [cytosol] + arginine [extracellular] + H+ [cytosol]
   Genes: (SLC7A6 and SLC3A2) or (SLC7A7 and SLC3A2)

481. HMR_5783
   alanine [cytosol] + Na+ [extracellular] + threonine [extracellular] -> alanine [extracellular] + Na+ [cytosol] + threonine [cytosol]
   Genes: SLC7A6 or SLC1A5 or SLC1A4

482. Transport of Hydroxy-Proline (4HPROLTASCT1)
   alanine [extracellular] + Na+ [extracellular] + trans-4-hydroxy-L-proline [cytosol] -> alanine [cytosol] + Na+ [cytosol] + trans-4-hydroxy-L-proline [extracellular]
   Genes: SLC1A4

483. HMR_5798
   alanine [cytosol] + homoserine [extracellular] + Na+ [extracellular] -> alanine [extracellular] + homoserine [cytosol] + Na+ [cytosol]
   Genes: SLC7A6

484. (reversible) (HMR_5458_REV)
   alanine [extracellular] + glycine [cytosol] -> alanine [cytosol] + glycine [extracellular]
   Genes: SLC7A5 or SLC3A2

485. HMR_5813
   alanine [cytosol] + isoleucine [extracellular] + Na+ [extracellular] -> alanine [extracellular] + isoleucine [cytosol] + Na+ [cytosol]
   Genes: SLC7A6

486. (reversible) (HMR_5473_REV)
   alanine [extracellular] + glutamine [cytosol] -> alanine [cytosol] + glutamine [extracellular]
   Genes: SLC7A5 or SLC3A2

487. L-Alanine Reversible Transport via Proton Symport, Lysosomal (reversible) (ALAt2rL_REV)
   alanine [cytosol] + H+ [cytosol] -> alanine [lysosome] + H+ [lysosome]
   Genes: SLC36A1

488. HMR_5064
   alanine [lysosome] -> alanine [cytosol]
   Genes: SLC36A1

489. Hydrolysis of Alanylalanine (reversible) (No1) (ALAALACNc_REVNo1)
   2 alanine [cytosol] + 4.4803e-06 prot_Q96KP4 [extracellular] -> H2O [cytosol] + D-Alanyl-D-Alanine [cytosol]
   Genes: CNDP2

490. Hydrolysis of Alanylalanine (No1) (ALAALACNcNo1)
   H2O [cytosol] + D-Alanyl-D-Alanine [cytosol] + 4.4803e-06 prot_Q96KP4 [extracellular] -> 2 alanine [cytosol]
   Genes: CNDP2

491. L-Alanine Reversible Transport via Proton Symport, Lysosomal (ALAt2rL)
   alanine [lysosome] + H+ [lysosome] -> alanine [cytosol] + H+ [cytosol]
   Genes: SLC36A1

492. HMR_5308
   glutamine [extracellular] + Na+ [extracellular] -> glutamine [cytosol] + Na+ [cytosol]
   Genes: SLC1A5 or SLC38A1 or SLC38A2 or SLC38A4 or SLC6A14

493. HMR_5078
   glutamine [cytosol] -> glutamine [extracellular]
   Genes: SLC7A2 or SLC7A5 or SLC36A1 or SLC7A1 or SLC43A1 or SLC7A7 or SLC43A2

494. HMR_5310
   glutamine [extracellular] + H+ [cytosol] + 2 Na+ [extracellular] -> glutamine [cytosol] + H+ [extracellular] + 2 Na+ [cytosol]
   Genes: SLC38A5

495. HMR_5459
   glutamine [cytosol] + glycine [extracellular] -> glutamine [extracellular] + glycine [cytosol]
   Genes: SLC7A5

496. HMR_5492
   cysteine [cytosol] + glutamine [extracellular] -> cysteine [extracellular] + glutamine [cytosol]
   Genes: SLC7A5 and SLC3A2

497. HMR_5084
   cysteine [extracellular] -> cysteine [cytosol]
   Genes: SLC7A2 or SLC7A5 or SLC36A1 or SLC7A1 or SLC43A1 or SLC7A7 or SLC43A2

498. HMR_5465
   cysteine [cytosol] + glycine [extracellular] -> cysteine [extracellular] + glycine [cytosol]
   Genes: SLC7A5

499. HMR_5552
   asparagine [cytosol] + cysteine [extracellular] -> asparagine [extracellular] + cysteine [cytosol]
   Genes: SLC7A5

500. HMR_5088
   asparagine [extracellular] -> asparagine [cytosol]
   Genes: SLC7A2 or SLC7A5 or SLC36A1 or SLC7A1 or SLC43A1 or SLC7A7 or SLC43A2

501. HMR_5468
   asparagine [cytosol] + glycine [extracellular] -> asparagine [extracellular] + glycine [cytosol]
   Genes: SLC7A5

502. HMR_5311
   asparagine [extracellular] + Na+ [extracellular] -> asparagine [cytosol] + Na+ [cytosol]
   Genes: SLC38A1 or SLC38A2 or SLC38A4 or SLC6A14

503. HMR_5495
   asparagine [cytosol] + glutamine [extracellular] -> asparagine [extracellular] + glutamine [cytosol]
   Genes: SLC7A5

504. HMR_5313
   asparagine [extracellular] + H+ [cytosol] + 2 Na+ [extracellular] -> asparagine [cytosol] + H+ [extracellular] + 2 Na+ [cytosol]
   Genes: SLC38A5

505. HMR_5507
   asparagine [cytosol] + serine [extracellular] -> asparagine [extracellular] + serine [cytosol]
   Genes: SLC7A5

506. HMR_5752
   asparagine [extracellular] + glycine [cytosol] + Na+ [extracellular] -> asparagine [cytosol] + glycine [extracellular] + Na+ [cytosol]
   Genes: SLC7A6

507. HMR_5518
   asparagine [cytosol] + methionine [extracellular] -> asparagine [extracellular] + methionine [cytosol]
   Genes: SLC7A5

508. HMR_5754
   asparagine [extracellular] + glutamine [cytosol] + Na+ [extracellular] -> asparagine [cytosol] + glutamine [extracellular] + Na+ [cytosol]
   Genes: SLC7A6 or SLC1A5

509. HMR_5528
   asparagine [cytosol] + tryptophan [extracellular] -> asparagine [extracellular] + tryptophan [cytosol]
   Genes: SLC7A5 or ABCA1

510. HMR_5755
   asparagine [extracellular] + Na+ [extracellular] + serine [cytosol] -> asparagine [cytosol] + Na+ [cytosol] + serine [extracellular]
   Genes: SLC7A6 or SLC1A5

511. HMR_5537
   asparagine [cytosol] + phenylalanine [extracellular] -> asparagine [extracellular] + phenylalanine [cytosol]
   Genes: SLC7A5 or ABCA1

512. HMR_5756
   asparagine [extracellular] + methionine [cytosol] + Na+ [extracellular] -> asparagine [cytosol] + methionine [extracellular] + Na+ [cytosol]
   Genes: SLC7A6

513. HMR_5545
   asparagine [cytosol] + tyrosine [extracellular] -> asparagine [extracellular] + tyrosine [cytosol]
   Genes: SLC7A5

514. HMR_5757
   asparagine [extracellular] + Na+ [extracellular] + tryptophan [cytosol] -> asparagine [cytosol] + Na+ [cytosol] + tryptophan [extracellular]
   Genes: SLC7A6

515. HMR_5558
   asparagine [cytosol] + leucine [extracellular] -> asparagine [extracellular] + leucine [cytosol]
   Genes: SLC7A5

516. HMR_5758
   asparagine [extracellular] + Na+ [extracellular] + phenylalanine [cytosol] -> asparagine [cytosol] + Na+ [cytosol] + phenylalanine [extracellular]
   Genes: SLC7A6

517. HMR_5563
   asparagine [cytosol] + proline [extracellular] -> asparagine [extracellular] + proline [cytosol]
   Genes: SLC7A5

518. HMR_5759
   asparagine [extracellular] + Na+ [extracellular] + tyrosine [cytosol] -> asparagine [cytosol] + Na+ [cytosol] + tyrosine [extracellular]
   Genes: SLC7A6

519. HMR_5568
   asparagine [cytosol] + valine [extracellular] -> asparagine [extracellular] + valine [cytosol]
   Genes: SLC7A5

520. HMR_5760
   asparagine [extracellular] + cysteine [cytosol] + Na+ [extracellular] -> asparagine [cytosol] + cysteine [extracellular] + Na+ [cytosol]
   Genes: SLC7A6 or SLC1A5

521. HMR_5569
   asparagine [cytosol] + threonine [extracellular] -> asparagine [extracellular] + threonine [cytosol]
   Genes: SLC7A5

522. HMR_5761
   asparagine [extracellular] + leucine [cytosol] + Na+ [extracellular] -> asparagine [cytosol] + leucine [extracellular] + Na+ [cytosol]
   Genes: SLC7A6

523. HMR_5570
   asparagine [cytosol] + homoserine [extracellular] -> asparagine [extracellular] + homoserine [cytosol]
   Genes: SLC7A5

524. HMR_5762
   asparagine [extracellular] + Na+ [extracellular] + proline [cytosol] -> asparagine [cytosol] + Na+ [cytosol] + proline [extracellular]
   Genes: SLC7A6

525. HMR_5571
   asparagine [cytosol] + isoleucine [extracellular] -> asparagine [extracellular] + isoleucine [cytosol]
   Genes: SLC7A5

526. HMR_5763
   asparagine [extracellular] + Na+ [extracellular] + valine [cytosol] -> asparagine [cytosol] + Na+ [cytosol] + valine [extracellular]
   Genes: SLC7A6

527. HMR_5597
   asparagine [cytosol] + glycine [extracellular] + Na+ [extracellular] -> asparagine [extracellular] + glycine [cytosol] + Na+ [cytosol]
   Genes: SLC7A6 or SLC7A5

528. HMR_5764
   asparagine [extracellular] + Na+ [extracellular] + threonine [cytosol] -> asparagine [cytosol] + Na+ [cytosol] + threonine [extracellular]
   Genes: SLC7A6 or SLC1A5

529. HMR_5627
   asparagine [cytosol] + glutamine [extracellular] + Na+ [extracellular] -> asparagine [extracellular] + glutamine [cytosol] + Na+ [cytosol]
   Genes: SLC7A6 or SLC1A5

530. HMR_5765
   asparagine [extracellular] + homoserine [cytosol] + Na+ [extracellular] -> asparagine [cytosol] + homoserine [extracellular] + Na+ [cytosol]
   Genes: SLC7A6

531. HMR_5642
   asparagine [cytosol] + Na+ [extracellular] + serine [extracellular] -> asparagine [extracellular] + Na+ [cytosol] + serine [cytosol]
   Genes: SLC7A6 or SLC1A5

532. HMR_5766
   asparagine [extracellular] + isoleucine [cytosol] + Na+ [extracellular] -> asparagine [cytosol] + isoleucine [extracellular] + Na+ [cytosol]
   Genes: SLC7A6

533. HMR_5657
   asparagine [cytosol] + methionine [extracellular] + Na+ [extracellular] -> asparagine [extracellular] + methionine [cytosol] + Na+ [cytosol]
   Genes: SLC7A6 or SLC7A5

534. HMR_5882
   asparagine [extracellular] + lysine [cytosol] + Na+ [extracellular] -> asparagine [cytosol] + lysine [extracellular] + Na+ [cytosol]
   Genes: SLC7A6

535. HMR_5672
   asparagine [cytosol] + Na+ [extracellular] + tryptophan [extracellular] -> asparagine [extracellular] + Na+ [cytosol] + tryptophan [cytosol]
   Genes: SLC7A6 or SLC7A5

536. HMR_5883
   arginine [cytosol] + asparagine [extracellular] + Na+ [extracellular] -> arginine [extracellular] + asparagine [cytosol] + Na+ [cytosol]
   Genes: SLC7A6

537. HMR_5068
   arginine [extracellular] -> arginine [cytosol]
   Genes: SLC7A2 or SLC38A4 or SLC7A1

538. HMR_5578
   arginine [cytosol] + lysine [extracellular] -> arginine [extracellular] + lysine [cytosol]
   Genes: SLC7A6 or SLC7A5 or SLC3A2

539. HMR_9592
   arginine [extracellular] + chloride [extracellular] + 2 Na+ [extracellular] -> arginine [cytosol] + chloride [cytosol] + 2 Na+ [cytosol]
   Genes: SLC6A9 or SLC6A14

540. HMR_5582
   arginine [cytosol] + ornithine [extracellular] -> arginine [extracellular] + ornithine [cytosol]
   Genes: SLC7A6 or SLC7A5

541. Putrescine Export via Putrescine/Arginine Exchanger (PTRCARGte), EC 3.6.3.44
   arginine [extracellular] + putrescine [cytosol] -> arginine [cytosol] + putrescine [extracellular]
   Genes: SLC7A7 and SLC3A2

542. HMR_5583
   arginine [cytosol] + histidine [extracellular] -> arginine [extracellular] + histidine [cytosol]
   Genes: SLC7A6 or SLC7A5

543. Transport by Y+Lat-2 into Extracellular Space (ARGN1ASPMDte)
   arginine [extracellular] + N1-acetylspermidine [cytosol] -> arginine [cytosol] + N1-acetylspermidine [extracellular]
   Genes: SLC7A6 and SLC3A2

544. HMR_5584
   arginine [cytosol] + citrulline [extracellular] -> arginine [extracellular] + citrulline [cytosol]
   Genes: SLC7A6 or SLC7A5

545. (reversible) (HMR_5578_REV)
   arginine [extracellular] + lysine [cytosol] -> arginine [cytosol] + lysine [extracellular]
   Genes: SLC7A6 or SLC7A5 or SLC3A2

546. HMR_5828
   arginine [cytosol] + glycine [extracellular] + Na+ [extracellular] -> arginine [extracellular] + glycine [cytosol] + Na+ [cytosol]
   Genes: SLC7A6

547. (reversible) (HMR_5582_REV)
   arginine [extracellular] + ornithine [cytosol] -> arginine [cytosol] + ornithine [extracellular]
   Genes: SLC7A6 or SLC7A5

548. HMR_5838
   arginine [cytosol] + glutamine [extracellular] + Na+ [extracellular] -> arginine [extracellular] + glutamine [cytosol] + Na+ [cytosol]
   Genes: SLC7A6

549. (reversible) (HMR_5583_REV)
   arginine [extracellular] + histidine [cytosol] -> arginine [cytosol] + histidine [extracellular]
   Genes: SLC7A6 or SLC7A5

550. HMR_5843
   arginine [cytosol] + Na+ [extracellular] + serine [extracellular] -> arginine [extracellular] + Na+ [cytosol] + serine [cytosol]
   Genes: SLC7A6

551. (reversible) (HMR_5584_REV)
   arginine [extracellular] + citrulline [cytosol] -> arginine [cytosol] + citrulline [extracellular]
   Genes: SLC7A6 or SLC7A5

552. HMR_5848
   arginine [cytosol] + methionine [extracellular] + Na+ [extracellular] -> arginine [extracellular] + methionine [cytosol] + Na+ [cytosol]
   Genes: SLC7A6

553. HMR_5073
   methionine [cytosol] -> methionine [extracellular]
   Genes: SLC7A2 or SLC7A5 or SLC36A1 or SLC7A1 or SLC43A1 or SLC7A7 or SLC43A2

554. HMR_5324
   methionine [extracellular] + Na+ [extracellular] -> methionine [cytosol] + Na+ [cytosol]
   Genes: SLC38A1 or SLC38A2 or SLC38A4 or SLC22A5 or SLC6A14

555. HMR_5500
   methionine [cytosol] + serine [extracellular] -> methionine [extracellular] + serine [cytosol]
   Genes: SLC7A5

556. HMR_5488
   glutamine [cytosol] + methionine [extracellular] -> glutamine [extracellular] + methionine [cytosol]
   Genes: SLC7A5

557. HMR_5617
   glutamine [extracellular] + glycine [cytosol] + Na+ [extracellular] -> glutamine [cytosol] + glycine [extracellular] + Na+ [cytosol]
   Genes: SLC7A6 or SLC7A5

558. HMR_5487
   glutamine [cytosol] + serine [extracellular] -> glutamine [extracellular] + serine [cytosol]
   Genes: SLC7A5 or SLC3A2

559. HMR_5619
   glutamine [extracellular] + Na+ [extracellular] + serine [cytosol] -> glutamine [cytosol] + Na+ [cytosol] + serine [extracellular]
   Genes: SLC7A6 or SLC1A5

560. HMR_5489
   glutamine [cytosol] + tryptophan [extracellular] -> glutamine [extracellular] + tryptophan [cytosol]
   Genes: SLC7A5

561. HMR_5620
   glutamine [extracellular] + methionine [cytosol] + Na+ [extracellular] -> glutamine [cytosol] + methionine [extracellular] + Na+ [cytosol]
   Genes: SLC7A6 or SLC7A5

562. HMR_5490
   glutamine [cytosol] + phenylalanine [extracellular] -> glutamine [extracellular] + phenylalanine [cytosol]
   Genes: SLC7A5

563. HMR_5621
   glutamine [extracellular] + Na+ [extracellular] + tryptophan [cytosol] -> glutamine [cytosol] + Na+ [cytosol] + tryptophan [extracellular]
   Genes: SLC7A6 or SLC7A5

564. HMR_5491
   glutamine [cytosol] + tyrosine [extracellular] -> glutamine [extracellular] + tyrosine [cytosol]
   Genes: SLC7A5

565. HMR_5622
   glutamine [extracellular] + Na+ [extracellular] + phenylalanine [cytosol] -> glutamine [cytosol] + Na+ [cytosol] + phenylalanine [extracellular]
   Genes: SLC7A6 or SLC7A5

566. HMR_5493
   glutamine [cytosol] + leucine [extracellular] -> glutamine [extracellular] + leucine [cytosol]
   Genes: SLC7A5

567. HMR_5623
   glutamine [extracellular] + Na+ [extracellular] + tyrosine [cytosol] -> glutamine [cytosol] + Na+ [cytosol] + tyrosine [extracellular]
   Genes: SLC7A6 or SLC7A5

568. HMR_5494
   glutamine [cytosol] + proline [extracellular] -> glutamine [extracellular] + proline [cytosol]
   Genes: SLC7A5

569. HMR_5624
   cysteine [cytosol] + glutamine [extracellular] + Na+ [extracellular] -> cysteine [extracellular] + glutamine [cytosol] + Na+ [cytosol]
   Genes: SLC7A6 or SLC1A5

570. HMR_5707
   cysteine [extracellular] + glycine [cytosol] + Na+ [extracellular] -> cysteine [cytosol] + glycine [extracellular] + Na+ [cytosol]
   Genes: SLC7A6

571. HMR_5504
   cysteine [cytosol] + serine [extracellular] -> cysteine [extracellular] + serine [cytosol]
   Genes: SLC7A5

572. HMR_5709
   cysteine [extracellular] + glutamine [cytosol] + Na+ [extracellular] -> cysteine [cytosol] + glutamine [extracellular] + Na+ [cytosol]
   Genes: SLC7A6 or SLC1A5 or SLC1A4

573. HMR_5515
   cysteine [cytosol] + methionine [extracellular] -> cysteine [extracellular] + methionine [cytosol]
   Genes: SLC7A5

574. HMR_5710
   cysteine [extracellular] + Na+ [extracellular] + serine [cytosol] -> cysteine [cytosol] + Na+ [cytosol] + serine [extracellular]
   Genes: SLC7A6 or SLC1A5 or SLC1A4

575. HMR_5525
   cysteine [cytosol] + tryptophan [extracellular] -> cysteine [extracellular] + tryptophan [cytosol]
   Genes: SLC7A5

576. HMR_5711
   cysteine [extracellular] + methionine [cytosol] + Na+ [extracellular] -> cysteine [cytosol] + methionine [extracellular] + Na+ [cytosol]
   Genes: SLC7A6

577. HMR_5534
   cysteine [cytosol] + phenylalanine [extracellular] -> cysteine [extracellular] + phenylalanine [cytosol]
   Genes: SLC7A5 or ABCA1

578. HMR_5712
   cysteine [extracellular] + Na+ [extracellular] + tryptophan [cytosol] -> cysteine [cytosol] + Na+ [cytosol] + tryptophan [extracellular]
   Genes: SLC7A6

579. HMR_5542
   cysteine [cytosol] + tyrosine [extracellular] -> cysteine [extracellular] + tyrosine [cytosol]
   Genes: SLC7A5

580. HMR_5713
   cysteine [extracellular] + Na+ [extracellular] + phenylalanine [cytosol] -> cysteine [cytosol] + Na+ [cytosol] + phenylalanine [extracellular]
   Genes: SLC7A6

581. HMR_5551
   cysteine [cytosol] + proline [extracellular] -> cysteine [extracellular] + proline [cytosol]
   Genes: SLC7A5

582. HMR_5714
   cysteine [extracellular] + Na+ [extracellular] + tyrosine [cytosol] -> cysteine [cytosol] + Na+ [cytosol] + tyrosine [extracellular]
   Genes: SLC7A6

583. HMR_5553
   cysteine [cytosol] + valine [extracellular] -> cysteine [extracellular] + valine [cytosol]
   Genes: SLC7A5

584. HMR_5715
   cysteine [extracellular] + leucine [cytosol] + Na+ [extracellular] -> cysteine [cytosol] + leucine [extracellular] + Na+ [cytosol]
   Genes: SLC7A6

585. HMR_5554
   cysteine [cytosol] + threonine [extracellular] -> cysteine [extracellular] + threonine [cytosol]
   Genes: SLC7A5

586. HMR_5716
   cysteine [extracellular] + Na+ [extracellular] + proline [cytosol] -> cysteine [cytosol] + Na+ [cytosol] + proline [extracellular]
   Genes: SLC7A6

587. HMR_5555
   cysteine [cytosol] + homoserine [extracellular] -> cysteine [extracellular] + homoserine [cytosol]
   Genes: SLC7A5

588. HMR_5717
   asparagine [cytosol] + cysteine [extracellular] + Na+ [extracellular] -> asparagine [extracellular] + cysteine [cytosol] + Na+ [cytosol]
   Genes: SLC7A6 or SLC1A5 or SLC1A4

589. HMR_5884
   asparagine [extracellular] + Na+ [extracellular] + ornithine [cytosol] -> asparagine [cytosol] + Na+ [cytosol] + ornithine [extracellular]
   Genes: SLC7A6

590. HMR_5687
   asparagine [cytosol] + Na+ [extracellular] + phenylalanine [extracellular] -> asparagine [extracellular] + Na+ [cytosol] + phenylalanine [cytosol]
   Genes: SLC7A6

591. HMR_5885
   asparagine [extracellular] + histidine [cytosol] + Na+ [extracellular] -> asparagine [cytosol] + histidine [extracellular] + Na+ [cytosol]
   Genes: SLC7A6

592. HMR_5702
   asparagine [cytosol] + Na+ [extracellular] + tyrosine [extracellular] -> asparagine [extracellular] + Na+ [cytosol] + tyrosine [cytosol]
   Genes: SLC7A6

593. HMR_5886
   asparagine [extracellular] + citrulline [cytosol] + Na+ [extracellular] -> asparagine [cytosol] + citrulline [extracellular] + Na+ [cytosol]
   Genes: SLC7A6

594. HMR_5732
   asparagine [cytosol] + leucine [extracellular] + Na+ [extracellular] -> asparagine [extracellular] + leucine [cytosol] + Na+ [cytosol]
   Genes: SLC7A6

595. HMR_6382
   asparagine [extracellular] + H+ [cytosol] + Na+ [extracellular] -> asparagine [cytosol] + H+ [extracellular] + Na+ [cytosol]
   Genes: SLC38A5 or SLC38A1 or SLC38A2 or SLC38A4 or SLC6A14

596. HMR_5747
   asparagine [cytosol] + Na+ [extracellular] + proline [extracellular] -> asparagine [extracellular] + Na+ [cytosol] + proline [cytosol]
   Genes: SLC7A6

597. (reversible) (HMR_5468_REV)
   asparagine [extracellular] + glycine [cytosol] -> asparagine [cytosol] + glycine [extracellular]
   Genes: SLC7A5

598. HMR_5778
   asparagine [cytosol] + Na+ [extracellular] + valine [extracellular] -> asparagine [extracellular] + Na+ [cytosol] + valine [cytosol]
   Genes: SLC7A6

599. (reversible) (HMR_5495_REV)
   asparagine [extracellular] + glutamine [cytosol] -> asparagine [cytosol] + glutamine [extracellular]
   Genes: SLC7A5

600. HMR_5793
   asparagine [cytosol] + Na+ [extracellular] + threonine [extracellular] -> asparagine [extracellular] + Na+ [cytosol] + threonine [cytosol]
   Genes: SLC7A6 or SLC1A5

601. (reversible) (HMR_5507_REV)
   asparagine [extracellular] + serine [cytosol] -> asparagine [cytosol] + serine [extracellular]
   Genes: SLC7A5

602. HMR_5808
   asparagine [cytosol] + homoserine [extracellular] + Na+ [extracellular] -> asparagine [extracellular] + homoserine [cytosol] + Na+ [cytosol]
   Genes: SLC7A6

603. (reversible) (HMR_5518_REV)
   asparagine [extracellular] + methionine [cytosol] -> asparagine [cytosol] + methionine [extracellular]
   Genes: SLC7A5

604. HMR_5823
   asparagine [cytosol] + isoleucine [extracellular] + Na+ [extracellular] -> asparagine [extracellular] + isoleucine [cytosol] + Na+ [cytosol]
   Genes: SLC7A6

605. (reversible) (HMR_5528_REV)
   asparagine [extracellular] + tryptophan [cytosol] -> asparagine [cytosol] + tryptophan [extracellular]
   Genes: SLC7A5 or ABCA1

606. (reversible) (HMR_5482_REV)
   alanine [extracellular] + asparagine [cytosol] -> alanine [cytosol] + asparagine [extracellular]
   Genes: SLC7A5

607. (reversible) (HMR_5537_REV)
   asparagine [extracellular] + phenylalanine [cytosol] -> asparagine [cytosol] + phenylalanine [extracellular]
   Genes: SLC7A5 or ABCA1

608. HMR_5319
   Na+ [extracellular] + phenylalanine [extracellular] -> Na+ [cytosol] + phenylalanine [cytosol]
   Genes: SLC7A2 or SLC38A1 or SLC38A2 or SLC38A4 or SLC7A1 or SLC6A14

609. HMR_5082
   phenylalanine [cytosol] -> phenylalanine [extracellular]
   Genes: SLC7A2 or SLC7A5 or SLC36A1 or SLC7A1 or SLC43A1 or SLC7A7 or SLC43A2

610. HMR_5463
   glycine [cytosol] + phenylalanine [extracellular] -> glycine [extracellular] + phenylalanine [cytosol]
   Genes: SLC7A5

611. HMR_5588
   glutamine [cytosol] + glycine [extracellular] + Na+ [extracellular] -> glutamine [extracellular] + glycine [cytosol] + Na+ [cytosol]
   Genes: SLC7A6 or SLC7A5

612. HMR_5625
   glutamine [extracellular] + leucine [cytosol] + Na+ [extracellular] -> glutamine [cytosol] + leucine [extracellular] + Na+ [cytosol]
   Genes: SLC7A6 or SLC7A5

613. HMR_5496
   glutamine [cytosol] + valine [extracellular] -> glutamine [extracellular] + valine [cytosol]
   Genes: SLC7A5

614. HMR_5626
   glutamine [extracellular] + Na+ [extracellular] + proline [cytosol] -> glutamine [cytosol] + Na+ [cytosol] + proline [extracellular]
   Genes: SLC7A6 or SLC7A5

615. HMR_5497
   glutamine [cytosol] + threonine [extracellular] -> glutamine [extracellular] + threonine [cytosol]
   Genes: SLC7A5 or SLC3A2

616. HMR_5628
   glutamine [extracellular] + Na+ [extracellular] + valine [cytosol] -> glutamine [cytosol] + Na+ [cytosol] + valine [extracellular]
   Genes: SLC7A6 or SLC7A5

617. HMR_5498
   glutamine [cytosol] + homoserine [extracellular] -> glutamine [extracellular] + homoserine [cytosol]
   Genes: SLC7A5

618. HMR_5629
   glutamine [extracellular] + Na+ [extracellular] + threonine [cytosol] -> glutamine [cytosol] + Na+ [cytosol] + threonine [extracellular]
   Genes: SLC7A6 or SLC1A5

619. HMR_5499
   glutamine [cytosol] + isoleucine [extracellular] -> glutamine [extracellular] + isoleucine [cytosol]
   Genes: SLC7A5

620. HMR_5630
   glutamine [extracellular] + homoserine [cytosol] + Na+ [extracellular] -> glutamine [cytosol] + homoserine [extracellular] + Na+ [cytosol]
   Genes: SLC7A6 or SLC7A5

621. HMR_5634
   glutamine [cytosol] + Na+ [extracellular] + serine [extracellular] -> glutamine [extracellular] + Na+ [cytosol] + serine [cytosol]
   Genes: SLC7A6 or SLC1A5

622. HMR_5631
   glutamine [extracellular] + isoleucine [cytosol] + Na+ [extracellular] -> glutamine [cytosol] + isoleucine [extracellular] + Na+ [cytosol]
   Genes: SLC7A6 or SLC7A5

623. HMR_5649
   glutamine [cytosol] + methionine [extracellular] + Na+ [extracellular] -> glutamine [extracellular] + methionine [cytosol] + Na+ [cytosol]
   Genes: SLC7A6 or SLC7A5

624. HMR_5837
   glutamine [extracellular] + lysine [cytosol] + Na+ [extracellular] -> glutamine [cytosol] + lysine [extracellular] + Na+ [cytosol]
   Genes: SLC7A6

625. HMR_5664
   glutamine [cytosol] + Na+ [extracellular] + tryptophan [extracellular] -> glutamine [extracellular] + Na+ [cytosol] + tryptophan [cytosol]
   Genes: SLC7A6 or SLC7A5